Pseudomonas putida KT2440 (brsynth/rptools): seed:Methionine Biosynthesis/Serine to Cysteine
Organism: Pseudomonas putida KT2440
9 reactions and 10 genes.

1. R5F46211E, EC 2.3.1.30
   CoA + O-acetyl-L-serine <-> acetyl-CoA + L-serine  (cytoplasm)
   Genes: Q88PL0_PSEPK

2. R872A45AB, EC 2.3.1.31
   CoA + O-acetyl-L-homoserine <-> acetyl-CoA + L-homoserine  (cytoplasm)
   Genes: METX_PSEPK and Q88CT2_PSEPK

3. RE3CAD578, EC 2.7.1.39
   ATP + L-homoserine -> H(+) + O-phosphonato-L-homoserine(2-) + ADP  (cytoplasm)
   Genes: Q88RK8_PSEPK

4. R8261C1C5, EC 2.5.1.-, 2.5.1.48
   homocysteine zwitterion + succinate <-> O-succinyl-L-homoserine + hydrogen sulfide  (cytoplasm)
   Genes: Q88E72_PSEPK or Q88Q39_PSEPK

5. RFF976BE2, EC 2.5.1.48, 4.2.99.9
   H(+) + NH4(+) + 2-oxobutanoate + succinate <-> H2O + O-succinyl-L-homoserine  (cytoplasm)
   Genes: Q88E72_PSEPK or Q88Q39_PSEPK

6. RA0B9C5E6, EC 2.5.1.47, 2.5.1.65
   O-acetyl-L-serine + hydrogen sulfide -> acetate + L-cysteine  (cytoplasm)
   Genes: Q88E95_PSEPK or Q88MC0_PSEPK

7. RB1465468, EC 2.1.1.14
   homocysteine zwitterion + 5-methyltetrahydropteroyltri-L-glutamate <-> tetrahydropteroyltri-L-glutamate + L-methionine  (cytoplasm)
   Genes: Q88JF1_PSEPK

8. R276A6E5E, EC 2.5.1.6
   H2O + ATP + L-methionine -> diphosphate + S-adenosyl-L-methionine + phosphate  (cytoplasm)
   Genes: METK_PSEPK

9. RD072B213, EC 2.1.1.5
   homocysteine zwitterion + betaine -> N,N-dimethylglycine + L-methionine  (cytoplasm)

Genes: METK_PSEPK, Q88PL0_PSEPK, Q88E72_PSEPK, Q88Q39_PSEPK, METX_PSEPK, Q88CT2_PSEPK, Q88E95_PSEPK, Q88MC0_PSEPK, Q88JF1_PSEPK, Q88RK8_PSEPK